Cardiolipin Biosynthesis CL(i-12:0/a-17:0/i-14:0/a-21:0)[rac] (SMP0367320)

Organism: Homo sapiens
Category: Metabolite Pathway / Metabolic

Reactions among these elements
1. Dihydroxyacetone phosphate + NADH => Glycerol 3-phosphate + NAD; enzyme: Glycerol-3-phosphate dehydrogenase [NAD(+)], cytoplasmic (GPD1)
2. Isododecanoyl-CoA + Glycerol 3-phosphate => Coenzyme A + LysoPA(i-12:0/0:0); enzyme: Glycerol-3-phosphate acyltransferase (GPAM)
3. LysoPA(i-12:0/0:0) + Anteisoheptadecanoyl-CoA => PA(i-12:0/a-17:0) + Coenzyme A; enzyme: 1-Acyl-sn-glycerol-3-phosphate acyltransferase epsilon (AGPAT5)
4. Cytidine triphosphate + PA(i-12:0/a-17:0) => Pyrophosphate + CDP-DG(i-12:0/a-17:0); enzyme: Phosphatidate cytidylyltransferase 2 (CDS2)
5. CDP-DG(i-12:0/a-17:0) + Glycerol 3-phosphate => PGP(i-12:0/a-17:0) + Cytidine monophosphate; enzyme: CDP-diacylglycerol--glycerol-3-phosphate 3-phosphatidyltransferase, mitochondrial (PGS1)

Proteins
Glycerol-3-phosphate dehydrogenase [NAD(+)], cytoplasmic (GPD1, P21695); 1-Acyl-sn-glycerol-3-phosphate acyltransferase epsilon (AGPAT5, Q9NUQ2); Phosphatidate cytidylyltransferase 2 (CDS2, O95674); CDP-diacylglycerol--glycerol-3-phosphate 3-phosphatidyltransferase, mitochondrial (PGS1, Q32NB8); Phosphatidylglycerophosphatase and protein-tyrosine phosphatase 1 (PTPMT1, Q8WUK0); Cardiolipin synthase (CRLS1, Q9UJA2); Glycerol-3-phosphate acyltransferase

Genes in the diagram
GPAM

Metabolites
Anteisoheptadecanoyl-CoA; CDP-DG(i-12:0/a-17:0); CDP-DG(i-14:0/a-21:0); Coenzyme A; Cytidine monophosphate; Cytidine triphosphate; Dihydroxyacetone phosphate; Glycerol 3-phosphate; Hydrogen Ion; Isododecanoyl-CoA; LysoPA(i-12:0/0:0); NAD; NADH; PA(i-12:0/a-17:0); PG(16:0/16:0); PGP(i-12:0/a-17:0); Phosphate; Pyrophosphate; Water

Summary
Cardiolipin (CL) is an important component of the inner mitochondrial membrane where it constitutes about 20% of the total lipid composition. It is essential for the optimal function of numerous enzymes that are involved in mitochondrial energy metabolism (Wikipedia). Cardiolipin biosynthesis occurs mainly in the mitochondria, but there also exists an alternative synthesis route for CDP-diacylglycerol that takes place in the endoplasmic reticulum. This second route may supplement this pathway. All membrane-localized enzymes are coloured dark green in the image. First, dihydroxyacetone phosphate (or glycerone phosphate) from glycolysis is used by the cytosolic enzyme glycerol-3-phosphate dehydrogenase [NAD(+)] to synthesize sn-glycerol 3-phosphate. Second, the mitochondrial outer membrane enzyme glycerol-3-phosphate acyltransferase esterifies an acyl-group to the sn-1 position of sn-glycerol 3-phosphate to form 1-acyl-sn-glycerol 3-phosphate (lysophosphatidic acid or LPA). Third, the enzyme 1-acyl-sn-glycerol-3-phosphate acyltransferase converts LPA into phosphatidic acid (PA or 1,2-diacyl-sn-glycerol 3-phosphate) by esterifying an acyl-group to the sn-2 position of the glycerol backbone. PA is then transferred to the inner mitochondrial membrane to continue cardiolipin synthesis. Fourth, magnesium-dependent phosphatidate cytidylyltransferase catalyzes the conversion of PA into CDP-diacylglycerol. Fifth, CDP-diacylglycerol--glycerol-3-phosphate 3-phosphatidyltransferase synthesizes phosphatidylglycerophosphate (PGP). Sixth, phosphatidylglycerophosphatase and protein-tyrosine phosphatase dephosphorylates PGP to form phosphatidylglycerol (PG). Last, cardiolipin synthase catalyzes the synthesis of cardiolipin by transferring a phosphatidyl group from a second CDP-diacylglycerol to PG. It requires a divalent metal cation cofactor.

References
PMID 16678169, PMID 21173190, PMID 22409430, PMID 18238778, PMID 16460752, PMID 24549054, PMID 7772607, PMID 14702039, PMID 17974005